One subsystem of SRR9205879.asm1 (Gibbons-Lab/2021_microbiome_course_data), a genome-scale metabolic model of an organism or community that the file does not name: 44 reactions and 32 genes.
The model file names no subsystems; reactions are grouped by the subsystem or pathway that their identifiers have in BiGG, VMH, KEGG or MetaCyc, so a group may be only a fragment of its pathway.

1. 3-hydroxyacyl-[acyl-carrier-protein] dehydratase (n-C8:0), EC 2.3.1.-, 2.3.1.85, 2.3.1.86, 4.2.1.58, 4.2.1.59, 4.2.1.61
   (R)-3-Hydroxyoctanoyl-[acyl-carrier protein] -> H2O + Trans-Oct-2-enoyl-[acyl-carrier protein]  (cytosol)
   Genes: k141_49_35

2. Enoyl-[acyl-carrier-protein] reductase (NADH) (n-C8:0), EC 2.3.1.-
   H+ + Nicotinamide adenine dinucleotide - reduced + Trans-Oct-2-enoyl-[acyl-carrier protein] -> Nicotinamide adenine dinucleotide + Octanoyl-ACP (n-C8:0ACP)  (cytosol)
   Genes: k141_38_5

3. Fatty-acyl-ACP hydrolase, EC 3.1.2.21
   H2O + Octanoyl-ACP (n-C8:0ACP) -> Acyl carrier protein + H+ + Octanoate (n-C8:0)  (cytosol)

4. Acyl-[acyl-carrier-protein] synthetase  (n-C14:1), EC 6.2.1.20
   Acyl carrier protein + ATP + Tetradecenoate (n-C14:1) -> AMP + Diphosphate + Cis-tetradec-7-enoyl-[acyl-carrier protein] (n-C14:1)  (cytosol)
   Genes: k141_28_16 or k141_64_188

5. Acyl-[acyl-carrier-protein] synthetase  (n-C16:1)
   Acyl carrier protein + ATP + Hexadecenoate (n-C16:1) -> AMP + Cis-hexadec-9-enoyl-[acyl-carrier protein] (n-C16:1) + Diphosphate  (cytosol)
   Genes: k141_28_16 or k141_64_188

6. Acyl-[acyl-carrier-protein] synthetase  (n-C12:0), EC 6.2.1.
   Acyl carrier protein + ATP + Dodecanoate (n-C12:0) -> AMP + Dodecanoyl-ACP (n-C12:0ACP) + Diphosphate  (cytosol)
   Genes: k141_28_16 or k141_64_188

7. Acyl-[acyl-carrier-protein] synthetase  (n-C8:0), EC 6.2.1.
   Acyl carrier protein + ATP + Octanoate (n-C8:0) -> AMP + Octanoyl-ACP (n-C8:0ACP) + Diphosphate  (cytosol)
   Genes: k141_28_16 or k141_64_188

8. D-alanine-D-alanine ligase (reversible), EC 6.3.2.4
   2 D-Alanine + ATP <-> ADP + D-Alanyl-D-alanine + H+ + Phosphate  (cytosol)
   Genes: k141_49_407

9. UDP-N-acetylmuramoyl-L-alanyl-D-glutamyl-meso-2,6-diaminopimeloyl-D-alanyl-D-alanine synthetase, EC 6.3.2.10
   D-Alanyl-D-alanine + ATP + UDP-N-acetylmuramoyl-L-alanyl-D-gamma-glutamyl-meso-2,6-diaminopimelate -> ADP + H+ + Phosphate + UDP-N-acetylmuramoyl-L-alanyl-D-glutamyl-meso-2,6-diaminopimeloyl-D-alanyl-D-alanine  (cytosol)
   Genes: k141_49_446

10. Phospho-N-acetylmuramoyl-pentapeptide-transferase (meso-2,6-diaminopimelate), EC 2.7.8.13
   Undecaprenyl phosphate + UDP-N-acetylmuramoyl-L-alanyl-D-glutamyl-meso-2,6-diaminopimeloyl-D-alanyl-D-alanine -> Undecaprenyl-diphospho-N-acetylmuramoyl-L-alanyl-D-glutamyl-meso-2,6-diaminopimeloyl-D-alanyl-D-alanine + UMP  (cytosol)
   Genes: k141_49_570

11. UDP-N-acetylglucosamine-N-acetylmuramyl-(pentapeptide)pyrophosphoryl-undecaprenol N-acetylglucosamine transferase, EC 2.4.1.227
   UDP-N-acetyl-D-glucosamine + Undecaprenyl-diphospho-N-acetylmuramoyl-L-alanyl-D-glutamyl-meso-2,6-diaminopimeloyl-D-alanyl-D-alanine -> H+ + Undecaprenyl-diphospho-N-acetylmuramoyl-(N-acetylglucosamine)-L-ala-D-glu-meso-2,6-diaminopimeloyl-D-ala-D-ala + UDP  (cytosol)
   Genes: k141_49_573

12. Fatty-acid-CoA ligase (decanoate transport via vectoral Co-A coupling)
   ATP [cytosol] + Coenzyme A [cytosol] + Decanoate (n-C10:0) [periplasm] + H+ [periplasm] -> AMP [cytosol] + Decanoyl-CoA (n-C10:0CoA) [cytosol] + H+ [cytosol] + Diphosphate [cytosol]
   Genes: k141_13_51 or k141_14_305 or k141_49_383 or k141_55_81 or k141_64_188

13. Fatty-acid-CoA ligase (dodecanoate transport via vectoral Co-A coupling)
   ATP [cytosol] + Coenzyme A [cytosol] + Dodecanoate (n-C12:0) [periplasm] + H+ [periplasm] -> AMP [cytosol] + Dodecanoyl-CoA (n-C12:0CoA) [cytosol] + H+ [cytosol] + Diphosphate [cytosol]
   Genes: k141_13_51 or k141_14_305 or k141_49_383 or k141_55_81 or k141_64_188

14. Fatty-acid-CoA thioesterase (dodecanoate), EC 3.1.2.2
   Dodecanoyl-CoA (n-C12:0CoA) + H2O -> Coenzyme A + Dodecanoate (n-C12:0) + H+  (cytosol)

15. Fatty-acid-CoA ligase (tetradecanoate transport via vectoral Co-A coupling)
   ATP [cytosol] + Coenzyme A [cytosol] + H+ [periplasm] + Tetradecanoate (n-C14:0) [periplasm] -> AMP [cytosol] + H+ [cytosol] + Diphosphate [cytosol] + Tetradecanoyl-CoA (n-C14:0CoA) [cytosol]
   Genes: k141_13_51 or k141_14_305 or k141_49_383 or k141_55_81 or k141_64_188

16. Fatty-acid-CoA thioesterase (tetradecanoate), EC 3.1.2.2
   H2O + Tetradecanoyl-CoA (n-C14:0CoA) -> Coenzyme A + H+ + Tetradecanoate (n-C14:0)  (cytosol)

17. Fatty-acid-CoA ligase (tetradecenoate transport via vectoral Co-A coupling)
   ATP [cytosol] + Coenzyme A [cytosol] + H+ [periplasm] + Tetradecenoate (n-C14:1) [periplasm] -> AMP [cytosol] + H+ [cytosol] + Diphosphate [cytosol] + Tetradecenoyl-CoA (n-C14:1CoA) [cytosol]
   Genes: k141_13_51 or k141_14_305 or k141_49_383 or k141_55_81 or k141_64_188

18. Fatty-acid-CoA thioesterase (tetradecenoate)
   H2O + Tetradecenoyl-CoA (n-C14:1CoA) -> Coenzyme A + H+ + Tetradecenoate (n-C14:1)  (cytosol)

19. Fatty-acid-CoA ligase (hexadecanoate transport via vectoral Co-A coupling)
   ATP [cytosol] + Coenzyme A [cytosol] + H+ [periplasm] + Hexadecanoate (n-C16:0) [periplasm] -> AMP [cytosol] + H+ [cytosol] + Palmitoyl-CoA (n-C16:0CoA) [cytosol] + Diphosphate [cytosol]
   Genes: k141_13_51 or k141_14_305 or k141_49_383 or k141_55_81 or k141_64_188

20. Fatty-acid-CoA thioesterase (hexadecanoate), EC 3.1.2.2, 3.1.2.22
   H2O + Palmitoyl-CoA (n-C16:0CoA) -> Coenzyme A + H+ + Hexadecanoate (n-C16:0)  (cytosol)

21. Fatty-acid-CoA ligase (hexadecenoate transport via vectoral Co-A coupling)
   ATP [cytosol] + Coenzyme A [cytosol] + H+ [periplasm] + Hexadecenoate (n-C16:1) [periplasm] -> AMP [cytosol] + H+ [cytosol] + Hexadecenoyl-CoA (n-C16:1CoA) [cytosol] + Diphosphate [cytosol]
   Genes: k141_13_51 or k141_14_305 or k141_49_383 or k141_55_81 or k141_64_188

22. Fatty-acid-CoA thioesterase (hexadecenoate)
   H2O + Hexadecenoyl-CoA (n-C16:1CoA) -> Coenzyme A + H+ + Hexadecenoate (n-C16:1)  (cytosol)

23. Fatty-acid-CoA ligase (octadecanoate transport via vectoral Co-A coupling)
   ATP [cytosol] + Coenzyme A [cytosol] + H+ [periplasm] + Octadecanoate (n-C18:0) [periplasm] -> AMP [cytosol] + H+ [cytosol] + Diphosphate [cytosol] + Stearoyl-CoA (n-C18:0CoA) [cytosol]
   Genes: k141_13_51 or k141_14_305 or k141_49_383 or k141_55_81 or k141_64_188

24. Fatty-acid-CoA thioesterase (octadecanoate), EC 3.1.2.2
   H2O + Stearoyl-CoA (n-C18:0CoA) -> Coenzyme A + H+ + Octadecanoate (n-C18:0)  (cytosol)

25. Fatty-acid-CoA ligase (octadecenoate transport via vectoral Co-A coupling)
   ATP [cytosol] + Coenzyme A [cytosol] + H+ [periplasm] + Octadecenoate (n-C18:1) [periplasm] -> AMP [cytosol] + H+ [cytosol] + Octadecenoyl-CoA (n-C18:1CoA) [cytosol] + Diphosphate [cytosol]
   Genes: k141_13_51 or k141_14_305 or k141_49_383 or k141_55_81 or k141_64_188

26. Fatty-acid-CoA thioesterase (octadecenoate)
   H2O + Octadecenoyl-CoA (n-C18:1CoA) -> Coenzyme A + H+ + Octadecenoate (n-C18:1)  (cytosol)

27. Fatty-acid-CoA ligase (hexanoate transport via vectoral Co-A coupling)
   ATP [cytosol] + Coenzyme A [cytosol] + H+ [periplasm] + Hexanoate (n-C6:0) [periplasm] -> AMP [cytosol] + H+ [cytosol] + Hexanoyl-CoA (n-C6:0CoA) [cytosol] + Diphosphate [cytosol]
   Genes: k141_13_51 or k141_14_305 or k141_49_383 or k141_55_81 or k141_64_188

28. Fatty-acid-CoA thioesterase (hexanoate)
   H2O + Hexanoyl-CoA (n-C6:0CoA) -> Coenzyme A + H+ + Hexanoate (n-C6:0)  (cytosol)

29. Fatty-acid-CoA ligase (octanoate transport via vectoral Co-A coupling)
   ATP [cytosol] + Coenzyme A [cytosol] + H+ [periplasm] + Octanoate (n-C8:0) [periplasm] -> AMP [cytosol] + H+ [cytosol] + Octanoyl-CoA (n-C8:0CoA) [cytosol] + Diphosphate [cytosol]
   Genes: k141_13_51 or k141_14_305 or k141_49_383 or k141_55_81 or k141_64_188

30. Glucosamine-1-phosphate N-acetyltransferase, EC 2.3.1.157, 2.3.1.4
   Acetyl-CoA + D-Glucosamine 1-phosphate -> N-Acetyl-D-glucosamine 1-phosphate + Coenzyme A + H+  (cytosol)
   Genes: k141_10_2 or k141_10_90 or k141_38_41

31. UDP-N-acetylglucosamine diphosphorylase, EC 2.7.7.23
   N-Acetyl-D-glucosamine 1-phosphate + H+ + UTP -> Diphosphate + UDP-N-acetyl-D-glucosamine  (cytosol)
   Genes: k141_10_2 or k141_10_90 or k141_38_41

32. UDP-N-acetylglucosamine 1-carboxyvinyltransferase, EC 2.5.1.7
   Phosphoenolpyruvate + UDP-N-acetyl-D-glucosamine -> Phosphate + UDP-N-acetyl-3-O-(1-carboxyvinyl)-D-glucosamine  (cytosol)
   Genes: k141_14_174

33. UDP-N-acetylenolpyruvoylglucosamine reductase, EC 1.3.1.98
   H+ + Nicotinamide adenine dinucleotide phosphate - reduced + UDP-N-acetyl-3-O-(1-carboxyvinyl)-D-glucosamine -> Nicotinamide adenine dinucleotide phosphate + UDP-N-acetylmuramate  (cytosol)
   Genes: k141_55_105

34. UDP-N-acetylmuramoyl-L-alanine synthetase, EC 6.3.2.8
   L-Alanine + ATP + UDP-N-acetylmuramate -> ADP + H+ + Phosphate + UDP-N-acetylmuramoyl-L-alanine  (cytosol)
   Genes: k141_49_571 or k141_49_574

35. UDP-N-acetylmuramoyl-L-alanyl-D-glutamate synthetase, EC 6.3.2.9
   ATP + D-Glutamate + UDP-N-acetylmuramoyl-L-alanine -> ADP + H+ + Phosphate + UDP-N-acetylmuramoyl-L-alanyl-D-glutamate  (cytosol)
   Genes: k141_49_571

36. UDP-N-acetylmuramoyl-L-alanyl-D-glutamyl-meso-2,6-diaminopimelate synthetase, EC 6.3.2.13
   Meso-2,6-Diaminoheptanedioate + ATP + UDP-N-acetylmuramoyl-L-alanyl-D-glutamate -> ADP + H+ + Phosphate + UDP-N-acetylmuramoyl-L-alanyl-D-gamma-glutamyl-meso-2,6-diaminopimelate  (cytosol)
   Genes: k141_49_569

37. UTP-glucose-1-phosphate uridylyltransferase (irreversible), EC 2.7.7.64, 2.7.7.9
   D-Glucose 1-phosphate + H+ + UTP -> Diphosphate + UDPglucose  (cytosol)
   Genes: k141_11_19

38. Glutamine-fructose-6-phosphate transaminase, EC 2.6.1.16
   D-Fructose 6-phosphate + L-Glutamine -> D-Glucosamine 6-phosphate + L-Glutamate  (cytosol)
   Genes: k141_10_62

39. Phosphoglucosamine mutase, EC 5.4.2.10
   D-Glucosamine 1-phosphate <-> D-Glucosamine 6-phosphate  (cytosol)
   Genes: k141_14_342 or k141_38_1

40. Glutamate racemase, EC 5.1.1.3
   D-Glutamate <-> L-Glutamate  (cytosol)
   Genes: k141_49_397

41. Mannose-1-phosphate guanylyltransferase (GDP), EC 2.7.7.22
   GDP + H+ + D-Mannose 1-phosphate -> GDP-D-mannose + Phosphate  (cytosol)
   Genes: k141_21_123 or k141_38_43 or k141_55_61

42. Myo-inositol 1-phosphatase, EC 3.1.3.25
   H2O + 1D-myo-Inositol 1-phosphate -> Myo-Inositol + Phosphate  (cytosol)
   Genes: k141_12_102 or k141_59_55

43. Undecaprenyl-diphosphatase
   H2O + Undecaprenyl diphosphate -> H+ + Phosphate + Undecaprenyl phosphate  (cytosol)
   Genes: k141_45_81 or k141_53_23

44. Undecaprenyl-diphosphatase (periplasm)
   H2O + Undecaprenyl diphosphate -> H+ + Phosphate + Undecaprenyl phosphate  (extracellular space)
   Genes: k141_53_23

Genes: k141_49_35, k141_28_16, k141_64_188, k141_49_407, k141_38_5, k141_13_51, k141_14_305, k141_49_383, k141_55_81, k141_10_2, k141_10_90, k141_38_41, k141_11_19, k141_10_62, k141_49_397, k141_21_123, k141_38_43, k141_55_61, k141_12_102, k141_59_55, k141_49_570, k141_14_342, k141_38_1, k141_49_569, k141_14_174, k141_49_573, k141_49_571, k141_49_574, k141_55_105, k141_45_81, k141_53_23, k141_49_446

Subsystem: Cell Envelope Biosynthesis